tRNA Charging in an organism or community that the file does not name
Subsystem of universal_model (complicatedZ/CGP), a genome-scale metabolic model of an organism or community that the file does not name. It holds 3 reactions and 4 genes.

1. Prolyl-tRNA synthetase, EC 6.1.1.15
   ATP + L-proline + tRNA(Pro) => AMP + Diphosphate + L-Prolyl-tRNA(Pro)  (cytosol)
   Genes: BQ2674_RS02565

2. Glutamyl-tRNA synthetase, EC 6.1.1.17
   ATP + L-glutamate + tRNA (Glu) => AMP + L-Glutamyl-tRNA(Glu) + Diphosphate  (cytosol)
   Genes: g.2555.peg.1616 or g.2555.peg.1269

3. glutamyl-tRNA reductase, EC 1.2.1.70
   L-Glutamyl-tRNA(Glu) + H+ + NADPH => NADP+ + tRNA (Glu) + L-Glutamate 1-semialdehyde  (cytosol)
   Genes: DJ41_RS04685

Genes: g.2555.peg.1616, g.2555.peg.1269, DJ41_RS04685, BQ2674_RS02565